One subsystem of Lactobacillus rapi DSM 19907 = JCM 15042 (Tjmoutinho/Lactobacillus), a genome-scale metabolic model of Lentilactobacillus rapi DSM 19907 = JCM 15042: 3 reactions and 1 gene.
The model file names no subsystems; reactions are grouped by the subsystem or pathway that their identifiers have in BiGG, VMH, KEGG or MetaCyc, so a group may be only a fragment of its pathway.

- NAD + 3-Hydroxy-OPC8-CoA <-> NADH + H+ + 3-Oxo-OPC8-CoA in the cytosol. rxn07680 (EC 1.1.1.211, 1.1.1.35), encoded by 1423795_._5_._peg_._2525.
- NAD + 3-Hydroxy-OPC4-CoA <-> NADH + H+ + 3-Oxo-OPC4-CoA in the cytosol. rxn07688 (EC 1.1.1.211, 1.1.1.35), encoded by 1423795_._5_._peg_._2525.
- NAD + 3-Hydroxy-OPC6-CoA <-> NADH + H+ + 3-Oxo-OPC6-CoA in the cytosol. rxn07684 (EC 1.1.1.211, 1.1.1.35), encoded by 1423795_._5_._peg_._2525.

Subsystem: alpha-Linolenic acid metabolism